One subsystem of AGORA2 Streptococcus sanguinis SK150, a genome-scale metabolic model of Streptococcus sanguinis SK150, version 2.01: 6 reactions and 6 genes.

1. Alanyl Aminopeptidase (Cys-Gly), EC 3.4.11.1, 3.4.11.2, 3.4.11.23, 3.4.13.-, 3.4.13.18
   L-cysteinylglycine + Water => L-cysteine + Glycine  (cytosol)
   Genes: (HMPREF9383_RS06145 or WP_002909361.1) or HMPREF9383_RS01360
   Rhea 28786; KEGG R00899; MetaNetX MNXR95828

2. Gamma-Glutamylcysteine Synthetase, EC 6.3.2.2
   ATP + L-cysteine + L-glutamate => ADP + gamma-L-Glutamyl-L-cysteine + proton + hydrogenphosphate  (cytosol)
   Genes: HMPREF9383_RS09480
   Rhea 13288; KEGG R00894; MetaNetX MNXR100074

3. Glutathione Synthetase, EC 6.3.2.3
   ATP + gamma-L-Glutamyl-L-cysteine + Glycine => ADP + Reduced glutathione + proton + hydrogenphosphate  (cytosol)
   Genes: HMPREF9383_RS09480
   Rhea 13560; KEGG R00497; MetaNetX MNXR100450

4. Glutathione: 15-HPETE oxidoreductase
   15(S)-HPETE(1-) + 2 Reduced glutathione <=> Oxidized glutathione + Water + (15S)-15-Hydroxy-5,8,11-cis-13-trans-eicosatetraenoate  (cytosol)
   Genes: WP_002909335.1

5. glutathione disulfide reductase, EC 1.8.1.7
   2 Reduced glutathione + Nicotinamide adenine dinucleotide phosphate <=> Oxidized glutathione + proton + Nicotinamide adenine dinucleotide phosphate - reduced  (cytosol)
   Genes: HMPREF9383_RS06355
   MetaNetX MNXR2826

6. Glutathione Peroxidase, EC 1.11.1.9
   2 Reduced glutathione + Hydrogen peroxide => Oxidized glutathione + 2 Water  (cytosol)
   Genes: WP_002909335.1 or WP_002909335.1
   MetaNetX MNXR2828

Genes: HMPREF9383_RS06145, WP_002909361.1, HMPREF9383_RS01360, HMPREF9383_RS09480, WP_002909335.1, HMPREF9383_RS06355

Subsystem: Glutathione metabolism